Path2Models BMID000000141685: Arachidonic acid metabolism
Organism: Vibrio furnissii (strain DSM 14383 / NCTC 11218)
2 reactions and 4 genes.
The model assigns no subsystems; reactions are grouped by the KEGG pathway of their KEGG reaction, so a group may be only a fragment of its pathway. Arrows are two-way because the pipeline did not curate directions.

1. Phosphatidylcholine 2-acylhydrolase, EC 3.1.1.4
   arachidonate + 1-acylglycerophosphocholine <-> a 1,2-diacyl-sn-glycero-3-phosphocholine + H2O  (intracellular)
   Genes: vfu_B01358

2. (5-Glutamyl)-peptide:amino-acid 5-glutamyltransferase, EC 2.3.2.2
   H(+) + an L-amino acid + leukotriene C4 <-> 5-L-glutamyl amino acid + leukotriene D4  (intracellular)
   Genes: vfu_A00223 or vfu_B00178 or MetaCyc_GHFS_3296_MONOMER

Genes: vfu_B01358, vfu_A00223, vfu_B00178, MetaCyc_GHFS_3296_MONOMER